Organism: Saccharomyces cerevisiae
Category: Metabolite Pathway / Metabolic

Description
The biosynthesis of cardiolipin (CL) begins in the endoplasmic reticulum. Glycerone phosphate interacts with an NADPH resulting in the release of NADP and glycerol 3-phosphate. Glycerol 3-phosphate reacts with glycerol-3-phosphate O-acyltransferase resulting in the release of 1-acyl-sn-glycerol 3-phosphate (lysophosphatidic acid or LysoPA). The resulting compound reacts with an acyl-CoA via lysophosphatidate acyltransferase, resulting in the release of a phosphatidic acid (PA or 1,2-diacyl-sn-glycerol 3-phosphate). Phosphatidic acid is transported to the mitochondrial outer membrane. Once in, it gets transported into the mitochondrial inner membrane. The phosphatidic acid reacts with cytidine triphosphate through a phosphatidate cytidyltransferase resulting in the release of a CDP-diacylglycerol (CDP-DG). The resulting compound reacts with a glycerol 3-phosphate through a CDP-diacylglycerol-glycerol-3-phosphate 3-phosphatidyltransferase resulting in the release of cytidine monophosphate and phosphatidylglycerophosphate (PGP). PGP reacts with phosphatidylglycerophosphatase GEP4 resulting in the release of phosphatidylglycerol (PG). PG reacts with a CDP-DG through a cardiolipin synthase resulting in the release of CL and cytidine monophosphate. Cardiolipin remodelling begins with the removal of an acyl chain to form 1-monolysocardiolipin (1-MLCL) via the lipase Cld1p. This is followed by the enzyme Taz1p transferring an acyl chain from a phospholipid (e.g. phosphatidylcholine) to reform cardiolipin.

Reactions and transport
1. Hydrogen Ion + Glycerone phosphate + NADPH => NADP + Glycerol 3-phosphate
2. (2E)-Hexadecenoyl-CoA + Glycerol 3-phosphate => Coenzyme A + 1-palmitoylglycerol 3-phosphate; catalysed by Glycerol-3-phosphate O-acyltransferase (GPT2, SCT1)
3. Palmityl-CoA + 1-palmitoylglycerol 3-phosphate => Coenzyme A + PA(10:0/18:1(11Z)); catalysed by oleoyl-CoA: lysophosphatidate acyltransferase (LOA1, ALE1, TGL4, SLC1, TGL5)
4. Transport: PA(10:0/18:1(11Z)) [Mitochondrial Outer Membrane] => PA(10:0/18:1(11Z)) [Inner Membrane]; transporter: Ups1/Mdm35p heterodimer (UPS1, MDM35)
5. Transport: PA(10:0/18:1(11Z)) [Endoplasmic Reticulum] => PA(10:0/18:1(11Z)) [Mitochondrial Outer Membrane]; transporter: ERMES COMPLEX (MMM1, MDM12, MDM10, MDM34)
6. Cytidine triphosphate + Hydrogen Ion + PA(10:0/18:1(11Z)) => Pyrophosphate + CDP-DG(10:0/18:1(11Z)); catalysed by Phosphatidate cytidylyltransferase (CDS1, TAM41); EC 2.7.7.41
7. CDP-DG(10:0/18:1(11Z)) + Glycerol 3-phosphate => Cytidine monophosphate + PGP(16:0/16:0) + Hydrogen Ion; catalysed by CDP-diacylglycerol--glycerol-3-phosphate 3-phosphatidyltransferase (PGS1); EC 2.7.8.5
8. Water + PGP(16:0/16:0) => PG(16:0/16:0) + Phosphate; catalysed by Phosphatidylglycerophosphatase GEP4, mitochondrial (GEP4); EC 3.1.3.27
9. PG(16:0/16:0) + CDP-DG(20:0/24:0) => Cytidine monophosphate + CL(10:0/18:1(11Z)/20:0/24:0) + Hydrogen Ion; catalysed by Cardiolipin synthase (CMP-forming) (CRD1); EC 2.7.8.41
10. CL(10:0/18:1(11Z)/20:0/24:0) => CL(10:0/18:1(11Z)/20:0/24:0) (the change is not specified)
11. CL(10:0/18:1(11Z)/20:0/24:0) => 1-MLCL(0:0/16:0/16:0/16:0); catalysed by lipase Cldp1 (CENPK1137D_3078)
12. 1-MLCL(0:0/16:0/16:0/16:0) => 2-MLCL(16:0/16:0/16:0/0:0)
13. 2-MLCL(16:0/16:0/16:0/0:0) => 2-MLCL(16:0/16:0/16:0/0:0) (the change is not specified)
14. 2-MLCL(16:0/16:0/16:0/0:0) => CL(10:0/18:1(11Z)/20:0/24:0); catalysed by transacylase Taz1p (CENPK1137D_1833)

Proteins
Glycerol-3-phosphate O-acyltransferase 2 (GPT2, P36148); Glycerol-3-phosphate O-acyltransferase 1 (SCT1, P32784); acyl-CoA:lyso-phospholipid acyltransferase (ALE1, Q08548); Probable 1-acyl-sn-glycerol-3-phosphate acyltransferase (SLC1, P33333); Lipase 4 (TGL4, P36165); Lysophosphatidic acid:oleoyl-CoA acyltransferase 1 (LOA1, Q06508); Lipase 5 (TGL5, Q12043); CDP-diacylglycerol--glycerol-3-phosphate 3-phosphatidyltransferase (PGS1, P25578); Phosphatidate cytidylyltransferase, mitochondrial (TAM41, P53230); Phosphatidylglycerophosphatase GEP4, mitochondrial (GEP4, P38812); Protein UPS1, mitochondrial (UPS1, Q05776); Mitochondrial distribution and morphology protein 34 (MDM34, P53083); Phosphatidate cytidylyltransferase (CDS1, P38221); Mitochondrial distribution and morphology protein 35 (MDM35, O60200); Maintenance of mitochondrial morphology protein 1 (MMM1, P41800); Mitochondrial distribution and morphology protein 10 (MDM10, P18409); Mitochondrial distribution and morphology protein 12 (MDM12, Q92328); Cardiolipin synthase (CMP-forming) (CRD1, Q07560); lipase Cldp1 (CENPK1137D_3078, N1P9W4); transacylase Taz1p (CENPK1137D_1833, N1NWI7)

Metabolites
(2E)-Hexadecenoyl-CoA; 1-MLCL(0:0/16:0/16:0/16:0); 1-palmitoylglycerol 3-phosphate; 2-MLCL(16:0/16:0/16:0/0:0); CDP-DG(10:0/18:1(11Z)); CDP-DG(20:0/24:0); CL(10:0/18:1(11Z)/20:0/24:0); Coenzyme A; Cytidine monophosphate; Cytidine triphosphate; Glycerol 3-phosphate; Glycerone phosphate; Hydrogen Ion; NADP; NADPH; PA(10:0/18:1(11Z)); PG(16:0/16:0); PGP(16:0/16:0); Palmityl-CoA; Phosphate; Pyrophosphate; Water

References
PMID 8196651, PMID 7961476, PMID 15210723, PMID 7476212, PMID 8789261, PMID 9169874, PMID 11544256, PMID 8196765, PMID 24374639, PMID 7608137, PMID 1332308, PMID 8972579, PMID 8203164

Pathway: Cardiolipin Biosynthesis CL(10:0/18:1(11Z)/20:0/24:0) (SMP0004926, PW005724)